One subsystem of ecModel (SysBioChalmers/EnzymeConstrained_humanModels), a genome-scale metabolic model of Homo sapiens: 781 reactions and 29 genes (part 1 of 4).

reaction | equation | compartment | EC | gene rule | PMID
(arm) | 2 H+ + O2 + testosterone → pmet_HMR_2029 | cytosol | - | CYP2D6 or CYP3A5 or CYP2E1 or CYP2J2 or CYP1B1 or CYP3A7-CYP3A51P | -
(No1) | 2.2694e-06 prot_P10635 [extracellular] + pmet_HMR_2029 [cytosol] → 19-hydroxytestosterone [cytosol] + H2O [cytosol] | several | - | CYP2D6 | -
(arm) | 19-hydroxytestosterone + 2 H+ + O2 → pmet_HMR_2030 | cytosol | - | CYP2D6 or CYP3A5 or CYP2E1 or CYP2J2 or CYP1B1 or CYP3A7-CYP3A51P | -
(No1) | 2.2694e-06 prot_P10635 [extracellular] + pmet_HMR_2030 [cytosol] → 19-oxo-testosterone [cytosol] + 2 H2O [cytosol] | several | - | CYP2D6 | -
(arm) | 19-oxo-testosterone + 2 H+ + O2 → pmet_HMR_2031 | cytosol | - | CYP2D6 or CYP3A5 or CYP2E1 or CYP2J2 or CYP1B1 or CYP3A7-CYP3A51P | -
(No1) | 2.2694e-06 prot_P10635 [extracellular] + pmet_HMR_2031 [cytosol] → estradiol-17beta [cytosol] + formate [cytosol] + H2O [cytosol] | several | - | CYP2D6 | -
(arm) | estradiol-17beta + H+ + NADPH + O2 → pmet_HMR_2042 | cytosol | - | CYP2D6 or CYP3A5 or CYP2E1 or CYP2J2 or CYP1B1 | -
(No1) | 2.1786e-05 prot_P10635 [extracellular] + pmet_HMR_2042 [cytosol] → 2-hydroxyestradiol-17beta [cytosol] + H2O [cytosol] + NADP+ [cytosol] | several | - | CYP2D6 | -
(arm) | 2-hydroxyestradiol-17beta + SAM → pmet_HMR_2045 | cytosol | - | COMT or LRRC51 or TOMT | -
(No1) | 0.00028058 prot_P21964 [extracellular] + pmet_HMR_2045 [cytosol] → 2-methoxyestradiol-17beta [cytosol] + H+ [cytosol] + SAH [cytosol] | several | - | COMT | -
(reversible) (arm) | 2-methoxyestradiol-17beta + H+ + SAH → pmet_HMR_2045_REV | cytosol | - | COMT or LRRC51 or TOMT | -
(reversible) (No1) | 0.00028058 prot_P21964 [extracellular] + pmet_HMR_2045_REV [cytosol] → 2-hydroxyestradiol-17beta [cytosol] + SAM [cytosol] | several | - | COMT | -
(reversible) (arm) | 2-hydroxyestradiol-17beta + SAM → pmet_HMR_2044_REV | cytosol | - | COMT or LRRC51 or TOMT | -
(reversible) (No1) | 0.00028058 prot_P21964 [extracellular] + pmet_HMR_2044_REV [cytosol] → 2-hydroxy-3-methoxy-17beta-estradiol [cytosol] + H+ [cytosol] + SAH [cytosol] | several | - | COMT | -
(arm) | 2-hydroxy-3-methoxy-17beta-estradiol + H+ + SAH → pmet_HMR_2044 | cytosol | - | COMT or LRRC51 or TOMT | -
(No1) | 0.00028058 prot_P21964 [extracellular] + pmet_HMR_2044 [cytosol] → 2-hydroxyestradiol-17beta [cytosol] + SAM [cytosol] | several | - | COMT | -
(reversible) (arm) | 2-hydroxyestradiol-17beta + H2O2 → pmet_HMR_2099_REV | cytosol | - | TPO or PRDX6 | -
(reversible) (No1) | 8.0283e-06 prot_P07202 [extracellular] + pmet_HMR_2099_REV [cytosol] → 17beta-estradiol-2,3-semiquinone [cytosol] + 2 H+ [cytosol] + H2O [cytosol] | several | - | TPO | -
(arm) | 17beta-estradiol-2,3-semiquinone + 2 H+ + H2O → pmet_HMR_2099 | cytosol | - | TPO or PRDX6 | -
(No1) | 8.0283e-06 prot_P07202 [extracellular] + pmet_HMR_2099 [cytosol] → 2-hydroxyestradiol-17beta [cytosol] + H2O2 [cytosol] | several | - | TPO | -
(No2) | 1.3275e-08 prot_P30041 [extracellular] + pmet_HMR_2099 [cytosol] → 2-hydroxyestradiol-17beta [cytosol] + H2O2 [cytosol] | several | - | PRDX6 | -
(reversible) (No2) | 2.9026e-07 prot_P30041 [extracellular] + pmet_HMR_2099_REV [cytosol] → 17beta-estradiol-2,3-semiquinone [cytosol] + 2 H+ [cytosol] + H2O [cytosol] | several | - | PRDX6 | -
(No2) | 0.00028058 prot_Q8WZ04 [extracellular] + pmet_HMR_2044 [cytosol] → 2-hydroxyestradiol-17beta [cytosol] + SAM [cytosol] | several | - | LRRC51 | -
(reversible) (No2) | 0.00028058 prot_Q8WZ04 [extracellular] + pmet_HMR_2044_REV [cytosol] → 2-hydroxy-3-methoxy-17beta-estradiol [cytosol] + H+ [cytosol] + SAH [cytosol] | several | - | LRRC51 | -
(reversible) (No2) | 0.00028058 prot_Q8WZ04 [extracellular] + pmet_HMR_2045_REV [cytosol] → 2-hydroxyestradiol-17beta [cytosol] + SAM [cytosol] | several | - | LRRC51 | -
(No2) | 0.00028058 prot_Q8WZ04 [extracellular] + pmet_HMR_2045 [cytosol] → 2-methoxyestradiol-17beta [cytosol] + H+ [cytosol] + SAH [cytosol] | several | - | LRRC51 | -
(No2) | 2.1786e-05 prot_P20815 [extracellular] + pmet_HMR_2042 [cytosol] → 2-hydroxyestradiol-17beta [cytosol] + H2O [cytosol] + NADP+ [cytosol] | several | - | CYP3A5 | -
(No3) | 1.177e-05 prot_P05181 [extracellular] + pmet_HMR_2042 [cytosol] → 2-hydroxyestradiol-17beta [cytosol] + H2O [cytosol] + NADP+ [cytosol] | several | - | CYP2E1 | -
(No4) | 2.1786e-05 prot_P51589 [extracellular] + pmet_HMR_2042 [cytosol] → 2-hydroxyestradiol-17beta [cytosol] + H2O [cytosol] + NADP+ [cytosol] | several | - | CYP2J2 | -
(No5) | 2.1786e-05 prot_Q16678 [extracellular] + pmet_HMR_2042 [cytosol] → 2-hydroxyestradiol-17beta [cytosol] + H2O [cytosol] + NADP+ [cytosol] | several | - | CYP1B1 | -
(No2) | 2.2694e-06 prot_P20815 [extracellular] + pmet_HMR_2031 [cytosol] → estradiol-17beta [cytosol] + formate [cytosol] + H2O [cytosol] | several | - | CYP3A5 | -
(No3) | 1.7147e-05 prot_P05181 [extracellular] + pmet_HMR_2031 [cytosol] → estradiol-17beta [cytosol] + formate [cytosol] + H2O [cytosol] | several | - | CYP2E1 | -
(No4) | 2.2694e-06 prot_P51589 [extracellular] + pmet_HMR_2031 [cytosol] → estradiol-17beta [cytosol] + formate [cytosol] + H2O [cytosol] | several | - | CYP2J2 | -
(No5) | 2.2694e-06 prot_Q16678 [extracellular] + pmet_HMR_2031 [cytosol] → estradiol-17beta [cytosol] + formate [cytosol] + H2O [cytosol] | several | - | CYP1B1 | -
(No2) | 2.2694e-06 prot_P20815 [extracellular] + pmet_HMR_2030 [cytosol] → 19-oxo-testosterone [cytosol] + 2 H2O [cytosol] | several | - | CYP3A5 | -
(No3) | 1.7147e-05 prot_P05181 [extracellular] + pmet_HMR_2030 [cytosol] → 19-oxo-testosterone [cytosol] + 2 H2O [cytosol] | several | - | CYP2E1 | -
(No4) | 2.2694e-06 prot_P51589 [extracellular] + pmet_HMR_2030 [cytosol] → 19-oxo-testosterone [cytosol] + 2 H2O [cytosol] | several | - | CYP2J2 | -
(No5) | 2.2694e-06 prot_Q16678 [extracellular] + pmet_HMR_2030 [cytosol] → 19-oxo-testosterone [cytosol] + 2 H2O [cytosol] | several | - | CYP1B1 | -
(No2) | 2.2694e-06 prot_P20815 [extracellular] + pmet_HMR_2029 [cytosol] → 19-hydroxytestosterone [cytosol] + H2O [cytosol] | several | - | CYP3A5 | -
(No3) | 1.7147e-05 prot_P05181 [extracellular] + pmet_HMR_2029 [cytosol] → 19-hydroxytestosterone [cytosol] + H2O [cytosol] | several | - | CYP2E1 | -
(No4) | 2.2694e-06 prot_P51589 [extracellular] + pmet_HMR_2029 [cytosol] → 19-hydroxytestosterone [cytosol] + H2O [cytosol] | several | - | CYP2J2 | -
(No5) | 2.2694e-06 prot_Q16678 [extracellular] + pmet_HMR_2029 [cytosol] → 19-hydroxytestosterone [cytosol] + H2O [cytosol] | several | - | CYP1B1 | -
(arm) | 4-androstene-3,17-dione + 2 H+ + O2 → pmet_HMR_2032 | cytosol | - | CYP2D6 or CYP3A5 or CYP2E1 or CYP2J2 or CYP1B1 or CYP3A7-CYP3A51P | -
(No1) | 2.2694e-06 prot_P10635 [extracellular] + pmet_HMR_2032 [cytosol] → 19-hydroxyandrostenedione [cytosol] + H2O [cytosol] | several | - | CYP2D6 | -
(arm) | 19-hydroxyandrostenedione + 2 H+ + O2 → pmet_HMR_2033 | cytosol | - | CYP2D6 or CYP3A5 or CYP2E1 or CYP2J2 or CYP1B1 or CYP3A7-CYP3A51P | -
(No1) | 2.2694e-06 prot_P10635 [extracellular] + pmet_HMR_2033 [cytosol] → 19-oxoandrostenedione [cytosol] + 2 H2O [cytosol] | several | - | CYP2D6 | -
(arm) | 19-oxoandrostenedione + 2 H+ + O2 → pmet_HMR_2034 | cytosol | - | CYP2D6 or CYP3A5 or CYP2E1 or CYP2J2 or CYP1B1 or CYP3A7-CYP3A51P | -
(No1) | 2.2694e-06 prot_P10635 [extracellular] + pmet_HMR_2034 [cytosol] → estrone [cytosol] + formate [cytosol] + H2O [cytosol] | several | - | CYP2D6 | -
(arm) | estrone + H+ + NADPH → pmet_HMR_2036 | cytosol | - | HSD17B6 or HSD17B1 or HSD17B7 or HSD17B11 or HSD17B8 | -
(No1) | 4.7893e-05 prot_O14756 [extracellular] + pmet_HMR_2036 [cytosol] → estradiol-17beta [cytosol] + NADP+ [cytosol] | several | - | HSD17B6 | -
(No2) | 4.7893e-05 prot_P14061 [extracellular] + pmet_HMR_2036 [cytosol] → estradiol-17beta [cytosol] + NADP+ [cytosol] | several | - | HSD17B1 | -
(No3) | 4.7893e-05 prot_P56937 [extracellular] + pmet_HMR_2036 [cytosol] → estradiol-17beta [cytosol] + NADP+ [cytosol] | several | - | HSD17B7 | -
(No4) | 4.7893e-05 prot_Q8NBQ5 [extracellular] + pmet_HMR_2036 [cytosol] → estradiol-17beta [cytosol] + NADP+ [cytosol] | several | - | HSD17B11 | -
(No5) | 1.5518e-06 prot_Q92506 [extracellular] + pmet_HMR_2036 [cytosol] → estradiol-17beta [cytosol] + NADP+ [cytosol] | several | - | HSD17B8 | -
(arm) | estrone + H+ + NADPH + O2 → pmet_HMR_2053 | cytosol | - | CYP2D6 or CYP3A5 or CYP2E1 or CYP2J2 or CYP1B1 | -
(No1) | 2.1786e-05 prot_P10635 [extracellular] + pmet_HMR_2053 [cytosol] → 16alpha-hydroxyestrone [cytosol] + H2O [cytosol] + NADP+ [cytosol] | several | - | CYP2D6 | -
(No2) | 2.1786e-05 prot_P20815 [extracellular] + pmet_HMR_2053 [cytosol] → 16alpha-hydroxyestrone [cytosol] + H2O [cytosol] + NADP+ [cytosol] | several | - | CYP3A5 | -
(No3) | 1.177e-05 prot_P05181 [extracellular] + pmet_HMR_2053 [cytosol] → 16alpha-hydroxyestrone [cytosol] + H2O [cytosol] + NADP+ [cytosol] | several | - | CYP2E1 | -
(No4) | 2.1786e-05 prot_P51589 [extracellular] + pmet_HMR_2053 [cytosol] → 16alpha-hydroxyestrone [cytosol] + H2O [cytosol] + NADP+ [cytosol] | several | - | CYP2J2 | -
(No5) | 2.1786e-05 prot_Q16678 [extracellular] + pmet_HMR_2053 [cytosol] → 16alpha-hydroxyestrone [cytosol] + H2O [cytosol] + NADP+ [cytosol] | several | - | CYP1B1 | -
(No2) | 2.2694e-06 prot_P20815 [extracellular] + pmet_HMR_2034 [cytosol] → estrone [cytosol] + formate [cytosol] + H2O [cytosol] | several | - | CYP3A5 | -
(No3) | 1.7147e-05 prot_P05181 [extracellular] + pmet_HMR_2034 [cytosol] → estrone [cytosol] + formate [cytosol] + H2O [cytosol] | several | - | CYP2E1 | -
(No4) | 2.2694e-06 prot_P51589 [extracellular] + pmet_HMR_2034 [cytosol] → estrone [cytosol] + formate [cytosol] + H2O [cytosol] | several | - | CYP2J2 | -
(No5) | 2.2694e-06 prot_Q16678 [extracellular] + pmet_HMR_2034 [cytosol] → estrone [cytosol] + formate [cytosol] + H2O [cytosol] | several | - | CYP1B1 | -
(No2) | 2.2694e-06 prot_P20815 [extracellular] + pmet_HMR_2033 [cytosol] → 19-oxoandrostenedione [cytosol] + 2 H2O [cytosol] | several | - | CYP3A5 | -
(No3) | 1.7147e-05 prot_P05181 [extracellular] + pmet_HMR_2033 [cytosol] → 19-oxoandrostenedione [cytosol] + 2 H2O [cytosol] | several | - | CYP2E1 | -
(No4) | 2.2694e-06 prot_P51589 [extracellular] + pmet_HMR_2033 [cytosol] → 19-oxoandrostenedione [cytosol] + 2 H2O [cytosol] | several | - | CYP2J2 | -
(No5) | 2.2694e-06 prot_Q16678 [extracellular] + pmet_HMR_2033 [cytosol] → 19-oxoandrostenedione [cytosol] + 2 H2O [cytosol] | several | - | CYP1B1 | -
(No2) | 2.2694e-06 prot_P20815 [extracellular] + pmet_HMR_2032 [cytosol] → 19-hydroxyandrostenedione [cytosol] + H2O [cytosol] | several | - | CYP3A5 | -
(No3) | 1.7147e-05 prot_P05181 [extracellular] + pmet_HMR_2032 [cytosol] → 19-hydroxyandrostenedione [cytosol] + H2O [cytosol] | several | - | CYP2E1 | -
(No4) | 2.2694e-06 prot_P51589 [extracellular] + pmet_HMR_2032 [cytosol] → 19-hydroxyandrostenedione [cytosol] + H2O [cytosol] | several | - | CYP2J2 | -
(No5) | 2.2694e-06 prot_Q16678 [extracellular] + pmet_HMR_2032 [cytosol] → 19-hydroxyandrostenedione [cytosol] + H2O [cytosol] | several | - | CYP1B1 | -
(No1) | estrone 3-sulfate [cytosol] + H2O [cytosol] + 4.2867e-05 prot_P08842 [extracellular] → estrone [cytosol] + H+ [cytosol] + sulfate [cytosol] | several | - | STS | -
(arm) | estradiol-17beta + H+ + NADPH + O2 → pmet_HMR_2043 | endoplasmic reticulum | - | CYP2D6 or CYP3A5 or CYP2E1 or CYP2J2 or CYP1B1 | -
(No1) | 2.1786e-05 prot_P10635 [extracellular] + pmet_HMR_2043 [endoplasmic reticulum] → 2-hydroxyestradiol-17beta [endoplasmic reticulum] + H2O [endoplasmic reticulum] + NADP+ [endoplasmic reticulum] | several | - | CYP2D6 | -
(No2) | 2.1786e-05 prot_P20815 [extracellular] + pmet_HMR_2043 [endoplasmic reticulum] → 2-hydroxyestradiol-17beta [endoplasmic reticulum] + H2O [endoplasmic reticulum] + NADP+ [endoplasmic reticulum] | several | - | CYP3A5 | -
(No3) | 1.177e-05 prot_P05181 [extracellular] + pmet_HMR_2043 [endoplasmic reticulum] → 2-hydroxyestradiol-17beta [endoplasmic reticulum] + H2O [endoplasmic reticulum] + NADP+ [endoplasmic reticulum] | several | - | CYP2E1 | -
(No4) | 2.1786e-05 prot_P51589 [extracellular] + pmet_HMR_2043 [endoplasmic reticulum] → 2-hydroxyestradiol-17beta [endoplasmic reticulum] + H2O [endoplasmic reticulum] + NADP+ [endoplasmic reticulum] | several | - | CYP2J2 | -
(No5) | 2.1786e-05 prot_Q16678 [extracellular] + pmet_HMR_2043 [endoplasmic reticulum] → 2-hydroxyestradiol-17beta [endoplasmic reticulum] + H2O [endoplasmic reticulum] + NADP+ [endoplasmic reticulum] | several | - | CYP1B1 | -
(arm) | estrone + H+ + NADPH + O2 → pmet_HMR_2054 | endoplasmic reticulum | - | CYP2D6 or CYP3A5 or CYP2E1 or CYP2J2 or CYP1B1 | -
(No1) | 2.1786e-05 prot_P10635 [extracellular] + pmet_HMR_2054 [endoplasmic reticulum] → 16alpha-hydroxyestrone [endoplasmic reticulum] + H2O [endoplasmic reticulum] + NADP+ [endoplasmic reticulum] | several | - | CYP2D6 | -
(No2) | 2.1786e-05 prot_P20815 [extracellular] + pmet_HMR_2054 [endoplasmic reticulum] → 16alpha-hydroxyestrone [endoplasmic reticulum] + H2O [endoplasmic reticulum] + NADP+ [endoplasmic reticulum] | several | - | CYP3A5 | -
(No3) | 1.177e-05 prot_P05181 [extracellular] + pmet_HMR_2054 [endoplasmic reticulum] → 16alpha-hydroxyestrone [endoplasmic reticulum] + H2O [endoplasmic reticulum] + NADP+ [endoplasmic reticulum] | several | - | CYP2E1 | -
(No4) | 2.1786e-05 prot_P51589 [extracellular] + pmet_HMR_2054 [endoplasmic reticulum] → 16alpha-hydroxyestrone [endoplasmic reticulum] + H2O [endoplasmic reticulum] + NADP+ [endoplasmic reticulum] | several | - | CYP2J2 | -
(No5) | 2.1786e-05 prot_Q16678 [extracellular] + pmet_HMR_2054 [endoplasmic reticulum] → 16alpha-hydroxyestrone [endoplasmic reticulum] + H2O [endoplasmic reticulum] + NADP+ [endoplasmic reticulum] | several | - | CYP1B1 | -
(arm) | 4-hydroxy-17beta-estradiol + SAM → pmet_HMR_2048 | cytosol | - | COMT or LRRC51 or TOMT | -
(No1) | 0.00028058 prot_P21964 [extracellular] + pmet_HMR_2048 [cytosol] → 4-methoxy-17beta-estradiol [cytosol] + H+ [cytosol] + SAH [cytosol] | several | - | COMT | -
(reversible) (arm) | 4-methoxy-17beta-estradiol + H+ + SAH → pmet_HMR_2048_REV | cytosol | - | COMT or LRRC51 or TOMT | -
(reversible) (No1) | 0.00028058 prot_P21964 [extracellular] + pmet_HMR_2048_REV [cytosol] → 4-hydroxy-17beta-estradiol [cytosol] + SAM [cytosol] | several | - | COMT | -
(reversible) (arm) | 4-hydroxy-17beta-estradiol + H2O2 → pmet_HMR_2088_REV | cytosol | - | TPO or PRDX6 | -
(reversible) (No1) | 8.0283e-06 prot_P07202 [extracellular] + pmet_HMR_2088_REV [cytosol] → 17beta-estradiol-3,4-semiquinone [cytosol] + 2 H2O [cytosol] | several | - | TPO | -
(arm) | 17beta-estradiol-3,4-semiquinone + 2 H2O → pmet_HMR_2088 | cytosol | - | TPO or PRDX6 | -
(No1) | 8.0283e-06 prot_P07202 [extracellular] + pmet_HMR_2088 [cytosol] → 4-hydroxy-17beta-estradiol [cytosol] + H2O2 [cytosol] | several | - | TPO | -
(No2) | 1.3275e-08 prot_P30041 [extracellular] + pmet_HMR_2088 [cytosol] → 4-hydroxy-17beta-estradiol [cytosol] + H2O2 [cytosol] | several | - | PRDX6 | -
(reversible) (No2) | 2.9026e-07 prot_P30041 [extracellular] + pmet_HMR_2088_REV [cytosol] → 17beta-estradiol-3,4-semiquinone [cytosol] + 2 H2O [cytosol] | several | - | PRDX6 | -
(reversible) (No2) | 0.00028058 prot_Q8WZ04 [extracellular] + pmet_HMR_2048_REV [cytosol] → 4-hydroxy-17beta-estradiol [cytosol] + SAM [cytosol] | several | - | LRRC51 | -
(No2) | 0.00028058 prot_Q8WZ04 [extracellular] + pmet_HMR_2048 [cytosol] → 4-methoxy-17beta-estradiol [cytosol] + H+ [cytosol] + SAH [cytosol] | several | - | LRRC51 | -
(arm) | 4-hydroxyestrone + SAM → pmet_HMR_2052 | cytosol | - | COMT or LRRC51 or TOMT | -
(No1) | 0.00028058 prot_P21964 [extracellular] + pmet_HMR_2052 [cytosol] → 4-methoxyestrone [cytosol] + H+ [cytosol] + SAH [cytosol] | several | - | COMT | -
(reversible) (arm) | 4-methoxyestrone + H+ + SAH → pmet_HMR_2052_REV | cytosol | - | COMT or LRRC51 or TOMT | -
(reversible) (No1) | 0.00028058 prot_P21964 [extracellular] + pmet_HMR_2052_REV [cytosol] → 4-hydroxyestrone [cytosol] + SAM [cytosol] | several | - | COMT | -
(arm) | 4-hydroxyestrone + H2O2 → pmet_HMR_2076 | cytosol | - | TPO or PRDX6 | -
(No1) | 8.0283e-06 prot_P07202 [extracellular] + pmet_HMR_2076 [cytosol] → estrone-3,4-semiquinone [cytosol] + 2 H+ [cytosol] + H2O [cytosol] | several | - | TPO | -
(reversible) (arm) | estrone-3,4-semiquinone + 2 H+ + H2O → pmet_HMR_2076_REV | cytosol | - | TPO or PRDX6 | -
(reversible) (No1) | 8.0283e-06 prot_P07202 [extracellular] + pmet_HMR_2076_REV [cytosol] → 4-hydroxyestrone [cytosol] + H2O2 [cytosol] | several | - | TPO | -
(reversible) (No2) | 1.3275e-08 prot_P30041 [extracellular] + pmet_HMR_2076_REV [cytosol] → 4-hydroxyestrone [cytosol] + H2O2 [cytosol] | several | - | PRDX6 | -
(No2) | 2.9026e-07 prot_P30041 [extracellular] + pmet_HMR_2076 [cytosol] → estrone-3,4-semiquinone [cytosol] + 2 H+ [cytosol] + H2O [cytosol] | several | - | PRDX6 | -
(reversible) (No2) | 0.00028058 prot_Q8WZ04 [extracellular] + pmet_HMR_2052_REV [cytosol] → 4-hydroxyestrone [cytosol] + SAM [cytosol] | several | - | LRRC51 | -
(No2) | 0.00028058 prot_Q8WZ04 [extracellular] + pmet_HMR_2052 [cytosol] → 4-methoxyestrone [cytosol] + H+ [cytosol] + SAH [cytosol] | several | - | LRRC51 | -
(arm) | 2-hydroxyestrone + SAM → pmet_HMR_2058 | cytosol | - | COMT or LRRC51 or TOMT | -
(No1) | 0.00028058 prot_P21964 [extracellular] + pmet_HMR_2058 [cytosol] → 2-methoxyestrone [cytosol] + H+ [cytosol] + SAH [cytosol] | several | - | COMT | -
(reversible) (arm) | 2-methoxyestrone + H+ + SAH → pmet_HMR_2058_REV | cytosol | - | COMT or LRRC51 or TOMT | -
(reversible) (No1) | 0.00028058 prot_P21964 [extracellular] + pmet_HMR_2058_REV [cytosol] → 2-hydroxyestrone [cytosol] + SAM [cytosol] | several | - | COMT | -
(arm) | 2-hydroxyestrone + H2O2 → pmet_HMR_2061 | cytosol | - | TPO or PRDX6 | -
(No1) | 8.0283e-06 prot_P07202 [extracellular] + pmet_HMR_2061 [cytosol] → estrone-2,3-semiquinone [cytosol] + 2 H+ [cytosol] + H2O [cytosol] | several | - | TPO | -
(reversible) (arm) | estrone-2,3-semiquinone + 2 H+ + H2O → pmet_HMR_2061_REV | cytosol | - | TPO or PRDX6 | -
(reversible) (No1) | 8.0283e-06 prot_P07202 [extracellular] + pmet_HMR_2061_REV [cytosol] → 2-hydroxyestrone [cytosol] + H2O2 [cytosol] | several | - | TPO | -
(reversible) (arm) | 2-hydroxyestrone + SAM → pmet_HMR_2060_REV | cytosol | - | COMT or LRRC51 or TOMT | -
(reversible) (No1) | 0.00028058 prot_P21964 [extracellular] + pmet_HMR_2060_REV [cytosol] → 2-hydroxy-3-methoxyestrone [cytosol] + H+ [cytosol] + SAH [cytosol] | several | - | COMT | -
(arm) | 2-hydroxy-3-methoxyestrone + H+ + SAH → pmet_HMR_2060 | cytosol | - | COMT or LRRC51 or TOMT | -
(No1) | 0.00028058 prot_P21964 [extracellular] + pmet_HMR_2060 [cytosol] → 2-hydroxyestrone [cytosol] + SAM [cytosol] | several | - | COMT | -
(No2) | 0.00028058 prot_Q8WZ04 [extracellular] + pmet_HMR_2060 [cytosol] → 2-hydroxyestrone [cytosol] + SAM [cytosol] | several | - | LRRC51 | -
(reversible) (No2) | 0.00028058 prot_Q8WZ04 [extracellular] + pmet_HMR_2060_REV [cytosol] → 2-hydroxy-3-methoxyestrone [cytosol] + H+ [cytosol] + SAH [cytosol] | several | - | LRRC51 | -
(reversible) (No2) | 1.3275e-08 prot_P30041 [extracellular] + pmet_HMR_2061_REV [cytosol] → 2-hydroxyestrone [cytosol] + H2O2 [cytosol] | several | - | PRDX6 | -
(No2) | 2.9026e-07 prot_P30041 [extracellular] + pmet_HMR_2061 [cytosol] → estrone-2,3-semiquinone [cytosol] + 2 H+ [cytosol] + H2O [cytosol] | several | - | PRDX6 | -
(reversible) (No2) | 0.00028058 prot_Q8WZ04 [extracellular] + pmet_HMR_2058_REV [cytosol] → 2-hydroxyestrone [cytosol] + SAM [cytosol] | several | - | LRRC51 | -
(No2) | 0.00028058 prot_Q8WZ04 [extracellular] + pmet_HMR_2058 [cytosol] → 2-methoxyestrone [cytosol] + H+ [cytosol] + SAH [cytosol] | several | - | LRRC51 | -
(arm) | 2-hydroxyestrone + SAM → pmet_HMR_2059 | endoplasmic reticulum | - | COMT or LRRC51 or TOMT | -
(No1) | 0.00028058 prot_P21964 [extracellular] + pmet_HMR_2059 [endoplasmic reticulum] → 2-methoxyestrone [endoplasmic reticulum] + H+ [endoplasmic reticulum] + SAH [endoplasmic reticulum] | several | - | COMT | -
(reversible) (arm) | 2-methoxyestrone + H+ + SAH → pmet_HMR_2059_REV | endoplasmic reticulum | - | COMT or LRRC51 or TOMT | -
(reversible) (No1) | 0.00028058 prot_P21964 [extracellular] + pmet_HMR_2059_REV [endoplasmic reticulum] → 2-hydroxyestrone [endoplasmic reticulum] + SAM [endoplasmic reticulum] | several | - | COMT | -
(arm) | 2-hydroxyestrone + H2O2 → pmet_HMR_2063 | endoplasmic reticulum | - | TPO or PRDX6 | -
(No1) | 8.0283e-06 prot_P07202 [extracellular] + pmet_HMR_2063 [endoplasmic reticulum] → estrone-2,3-semiquinone [endoplasmic reticulum] + 2 H+ [endoplasmic reticulum] + H2O [endoplasmic reticulum] | several | - | TPO | -
(reversible) (arm) | estrone-2,3-semiquinone + 2 H+ + H2O → pmet_HMR_2063_REV | endoplasmic reticulum | - | TPO or PRDX6 | -
(reversible) (No1) | 8.0283e-06 prot_P07202 [extracellular] + pmet_HMR_2063_REV [endoplasmic reticulum] → 2-hydroxyestrone [endoplasmic reticulum] + H2O2 [endoplasmic reticulum] | several | - | TPO | -
(reversible) (No2) | 1.3275e-08 prot_P30041 [extracellular] + pmet_HMR_2063_REV [endoplasmic reticulum] → 2-hydroxyestrone [endoplasmic reticulum] + H2O2 [endoplasmic reticulum] | several | - | PRDX6 | -
(No2) | 2.9026e-07 prot_P30041 [extracellular] + pmet_HMR_2063 [endoplasmic reticulum] → estrone-2,3-semiquinone [endoplasmic reticulum] + 2 H+ [endoplasmic reticulum] + H2O [endoplasmic reticulum] | several | - | PRDX6 | -
(reversible) (No2) | 0.00028058 prot_Q8WZ04 [extracellular] + pmet_HMR_2059_REV [endoplasmic reticulum] → 2-hydroxyestrone [endoplasmic reticulum] + SAM [endoplasmic reticulum] | several | - | LRRC51 | -
(No2) | 0.00028058 prot_Q8WZ04 [extracellular] + pmet_HMR_2059 [endoplasmic reticulum] → 2-methoxyestrone [endoplasmic reticulum] + H+ [endoplasmic reticulum] + SAH [endoplasmic reticulum] | several | - | LRRC51 | -
(arm) | 2-hydroxyestrone-1-S-glutathione → pmet_HMR_2068 | cytosol | - | MGST1 or GSTO2 or GSTP1 or MGST2 or GSTZ1 or GSTM1 or MGST3 or GSTO1 or GSTM4 or GSTA4 or GSTK1 or GSTM2 | -
(No1) | 2.8935e-08 prot_P10620 [extracellular] + pmet_HMR_2068 [cytosol] → estrone-2,3-quinone [cytosol] + GSH [cytosol] | several | - | MGST1 | -
(reversible) (arm) | estrone-2,3-quinone + GSH → pmet_HMR_2068_REV | cytosol | - | MGST1 or GSTO2 or GSTP1 or MGST2 or GSTZ1 or GSTM1 or MGST3 or GSTO1 or GSTM4 or GSTA4 or GSTK1 or GSTM2 | -
(reversible) (No1) | 2.0276e-07 prot_P10620 [extracellular] + pmet_HMR_2068_REV [cytosol] → 2-hydroxyestrone-1-S-glutathione [cytosol] | several | - | MGST1 | -
(reversible) (No2) | 2.0276e-07 prot_Q9H4Y5 [extracellular] + pmet_HMR_2068_REV [cytosol] → 2-hydroxyestrone-1-S-glutathione [cytosol] | several | - | GSTO2 | -
(reversible) (No3) | 2.0276e-07 prot_P09211 [extracellular] + pmet_HMR_2068_REV [cytosol] → 2-hydroxyestrone-1-S-glutathione [cytosol] | several | - | GSTP1 | -
(reversible) (No4) | 2.0276e-07 prot_Q99735 [extracellular] + pmet_HMR_2068_REV [cytosol] → 2-hydroxyestrone-1-S-glutathione [cytosol] | several | - | MGST2 | -
(reversible) (No5) | 2.0276e-07 prot_O43708 [extracellular] + pmet_HMR_2068_REV [cytosol] → 2-hydroxyestrone-1-S-glutathione [cytosol] | several | - | GSTZ1 | -
(reversible) (No6) | 2.0276e-07 prot_P09488 [extracellular] + pmet_HMR_2068_REV [cytosol] → 2-hydroxyestrone-1-S-glutathione [cytosol] | several | - | GSTM1 | -
(reversible) (No7) | 2.0276e-07 prot_O14880 [extracellular] + pmet_HMR_2068_REV [cytosol] → 2-hydroxyestrone-1-S-glutathione [cytosol] | several | - | MGST3 | -
(reversible) (No8) | 2.0276e-07 prot_P78417 [extracellular] + pmet_HMR_2068_REV [cytosol] → 2-hydroxyestrone-1-S-glutathione [cytosol] | several | - | GSTO1 | -
(reversible) (No9) | 2.0276e-07 prot_Q03013 [extracellular] + pmet_HMR_2068_REV [cytosol] → 2-hydroxyestrone-1-S-glutathione [cytosol] | several | - | GSTM4 | -
(reversible) (No10) | 2.0276e-07 prot_O15217 [extracellular] + pmet_HMR_2068_REV [cytosol] → 2-hydroxyestrone-1-S-glutathione [cytosol] | several | - | GSTA4 | -
(reversible) (No11) | 2.0276e-07 prot_Q9Y2Q3 [extracellular] + pmet_HMR_2068_REV [cytosol] → 2-hydroxyestrone-1-S-glutathione [cytosol] | several | - | GSTK1 | -
(reversible) (No12) | 2.0276e-07 prot_P28161 [extracellular] + pmet_HMR_2068_REV [cytosol] → 2-hydroxyestrone-1-S-glutathione [cytosol] | several | - | GSTM2 | -
(reversible) (arm) | estrone-2,3-quinone + GSH → pmet_HMR_2072_REV | cytosol | - | MGST1 or GSTO2 or GSTP1 or MGST2 or GSTZ1 or GSTM1 or MGST3 or GSTO1 or GSTM4 or GSTA4 or GSTK1 or GSTM2 | -
(reversible) (No1) | 2.0276e-07 prot_P10620 [extracellular] + pmet_HMR_2072_REV [cytosol] → 2-hydroxyestrone-4-S-glutathione [cytosol] | several | - | MGST1 | -
(arm) | 2-hydroxyestrone-4-S-glutathione → pmet_HMR_2072 | cytosol | - | MGST1 or GSTO2 or GSTP1 or MGST2 or GSTZ1 or GSTM1 or MGST3 or GSTO1 or GSTM4 or GSTA4 or GSTK1 or GSTM2 | -
(No1) | 2.8935e-08 prot_P10620 [extracellular] + pmet_HMR_2072 [cytosol] → estrone-2,3-quinone [cytosol] + GSH [cytosol] | several | - | MGST1 | -
(arm) | 17beta-estradiol-3,4-quinone + GSH → pmet_HMR_2095 | cytosol | - | MGST1 or GSTO2 or GSTP1 or MGST2 or GSTZ1 or GSTM1 or MGST3 or GSTO1 or GSTM4 or GSTA4 or GSTK1 or GSTM2 | -
(No1) | 2.0276e-07 prot_P10620 [extracellular] + pmet_HMR_2095 [cytosol] → 4-hydroxy-17beta-estradiol-2-S-glutathione [cytosol] | several | - | MGST1 | -
(reversible) (arm) | 4-hydroxy-17beta-estradiol-2-S-glutathione → pmet_HMR_2095_REV | cytosol | - | MGST1 or GSTO2 or GSTP1 or MGST2 or GSTZ1 or GSTM1 or MGST3 or GSTO1 or GSTM4 or GSTA4 or GSTK1 or GSTM2 | -
(reversible) (No1) | 2.8935e-08 prot_P10620 [extracellular] + pmet_HMR_2095_REV [cytosol] → 17beta-estradiol-3,4-quinone [cytosol] + GSH [cytosol] | several | - | MGST1 | -
(arm) | 17beta-estradiol-2,3-quinone + GSH → pmet_HMR_2106 | cytosol | - | MGST1 or GSTO2 or GSTP1 or MGST2 or GSTZ1 or GSTM1 or MGST3 or GSTO1 or GSTM4 or GSTA4 or GSTK1 or GSTM2 | -
(No1) | 2.0276e-07 prot_P10620 [extracellular] + pmet_HMR_2106 [cytosol] → 2-hydroxy-17beta-estradiol-4-S-glutathione [cytosol] | several | - | MGST1 | -
(reversible) (arm) | 2-hydroxy-17beta-estradiol-4-S-glutathione → pmet_HMR_2106_REV | cytosol | - | MGST1 or GSTO2 or GSTP1 or MGST2 or GSTZ1 or GSTM1 or MGST3 or GSTO1 or GSTM4 or GSTA4 or GSTK1 or GSTM2 | -
(reversible) (No1) | 2.8935e-08 prot_P10620 [extracellular] + pmet_HMR_2106_REV [cytosol] → 17beta-estradiol-2,3-quinone [cytosol] + GSH [cytosol] | several | - | MGST1 | -
(arm) | 17beta-estradiol-2,3-quinone + GSH → pmet_HMR_2110 | cytosol | - | MGST1 or GSTO2 or GSTP1 or MGST2 or GSTZ1 or GSTM1 or MGST3 or GSTO1 or GSTM4 or GSTA4 or GSTK1 or GSTM2 | -
(No1) | 2.0276e-07 prot_P10620 [extracellular] + pmet_HMR_2110 [cytosol] → 2-hydroxy-17beta-estradiol-1-S-glutathione [cytosol] | several | - | MGST1 | -
(reversible) (arm) | 2-hydroxy-17beta-estradiol-1-S-glutathione → pmet_HMR_2110_REV | cytosol | - | MGST1 or GSTO2 or GSTP1 or MGST2 or GSTZ1 or GSTM1 or MGST3 or GSTO1 or GSTM4 or GSTA4 or GSTK1 or GSTM2 | -
(reversible) (No1) | 2.8935e-08 prot_P10620 [extracellular] + pmet_HMR_2110_REV [cytosol] → 17beta-estradiol-2,3-quinone [cytosol] + GSH [cytosol] | several | - | MGST1 | -
(reversible) (arm) | estrone-3,4-quinone + GSH → pmet_HMR_2083_REV | cytosol | - | MGST1 or GSTO2 or GSTP1 or MGST2 or GSTZ1 or GSTM1 or MGST3 or GSTO1 or GSTM4 or GSTA4 or GSTK1 or GSTM2 | -
(reversible) (No1) | 2.0276e-07 prot_P10620 [extracellular] + pmet_HMR_2083_REV [cytosol] → 4-hydroxyestrone-2-S-glutathione [cytosol] | several | - | MGST1 | -
(arm) | 4-hydroxyestrone-2-S-glutathione → pmet_HMR_2083 | cytosol | - | MGST1 or GSTO2 or GSTP1 or MGST2 or GSTZ1 or GSTM1 or MGST3 or GSTO1 or GSTM4 or GSTA4 or GSTK1 or GSTM2 | -
(No1) | 2.8935e-08 prot_P10620 [extracellular] + pmet_HMR_2083 [cytosol] → estrone-3,4-quinone [cytosol] + GSH [cytosol] | several | - | MGST1 | -
(No2) | 2.8935e-08 prot_Q9H4Y5 [extracellular] + pmet_HMR_2083 [cytosol] → estrone-3,4-quinone [cytosol] + GSH [cytosol] | several | - | GSTO2 | -
(No3) | 2.8935e-08 prot_P09211 [extracellular] + pmet_HMR_2083 [cytosol] → estrone-3,4-quinone [cytosol] + GSH [cytosol] | several | - | GSTP1 | -
(No4) | 2.8935e-08 prot_Q99735 [extracellular] + pmet_HMR_2083 [cytosol] → estrone-3,4-quinone [cytosol] + GSH [cytosol] | several | - | MGST2 | -
(No5) | 2.8935e-08 prot_O43708 [extracellular] + pmet_HMR_2083 [cytosol] → estrone-3,4-quinone [cytosol] + GSH [cytosol] | several | - | GSTZ1 | -
(No6) | 2.8935e-08 prot_P09488 [extracellular] + pmet_HMR_2083 [cytosol] → estrone-3,4-quinone [cytosol] + GSH [cytosol] | several | - | GSTM1 | -
(No7) | 2.8935e-08 prot_O14880 [extracellular] + pmet_HMR_2083 [cytosol] → estrone-3,4-quinone [cytosol] + GSH [cytosol] | several | - | MGST3 | -
(No8) | 2.8935e-08 prot_P78417 [extracellular] + pmet_HMR_2083 [cytosol] → estrone-3,4-quinone [cytosol] + GSH [cytosol] | several | - | GSTO1 | -
(No9) | 2.8935e-08 prot_Q03013 [extracellular] + pmet_HMR_2083 [cytosol] → estrone-3,4-quinone [cytosol] + GSH [cytosol] | several | - | GSTM4 | -
(No10) | 2.8935e-08 prot_O15217 [extracellular] + pmet_HMR_2083 [cytosol] → estrone-3,4-quinone [cytosol] + GSH [cytosol] | several | - | GSTA4 | -
(No11) | 2.8935e-08 prot_Q9Y2Q3 [extracellular] + pmet_HMR_2083 [cytosol] → estrone-3,4-quinone [cytosol] + GSH [cytosol] | several | - | GSTK1 | -
(No12) | 2.8935e-08 prot_P28161 [extracellular] + pmet_HMR_2083 [cytosol] → estrone-3,4-quinone [cytosol] + GSH [cytosol] | several | - | GSTM2 | -
(reversible) (No2) | 2.0276e-07 prot_Q9H4Y5 [extracellular] + pmet_HMR_2083_REV [cytosol] → 4-hydroxyestrone-2-S-glutathione [cytosol] | several | - | GSTO2 | -
(reversible) (No3) | 2.0276e-07 prot_P09211 [extracellular] + pmet_HMR_2083_REV [cytosol] → 4-hydroxyestrone-2-S-glutathione [cytosol] | several | - | GSTP1 | -
(reversible) (No4) | 2.0276e-07 prot_Q99735 [extracellular] + pmet_HMR_2083_REV [cytosol] → 4-hydroxyestrone-2-S-glutathione [cytosol] | several | - | MGST2 | -
(reversible) (No5) | 2.0276e-07 prot_O43708 [extracellular] + pmet_HMR_2083_REV [cytosol] → 4-hydroxyestrone-2-S-glutathione [cytosol] | several | - | GSTZ1 | -
(reversible) (No6) | 2.0276e-07 prot_P09488 [extracellular] + pmet_HMR_2083_REV [cytosol] → 4-hydroxyestrone-2-S-glutathione [cytosol] | several | - | GSTM1 | -
(reversible) (No7) | 2.0276e-07 prot_O14880 [extracellular] + pmet_HMR_2083_REV [cytosol] → 4-hydroxyestrone-2-S-glutathione [cytosol] | several | - | MGST3 | -
(reversible) (No8) | 2.0276e-07 prot_P78417 [extracellular] + pmet_HMR_2083_REV [cytosol] → 4-hydroxyestrone-2-S-glutathione [cytosol] | several | - | GSTO1 | -
(reversible) (No9) | 2.0276e-07 prot_Q03013 [extracellular] + pmet_HMR_2083_REV [cytosol] → 4-hydroxyestrone-2-S-glutathione [cytosol] | several | - | GSTM4 | -
(reversible) (No10) | 2.0276e-07 prot_O15217 [extracellular] + pmet_HMR_2083_REV [cytosol] → 4-hydroxyestrone-2-S-glutathione [cytosol] | several | - | GSTA4 | -
(reversible) (No11) | 2.0276e-07 prot_Q9Y2Q3 [extracellular] + pmet_HMR_2083_REV [cytosol] → 4-hydroxyestrone-2-S-glutathione [cytosol] | several | - | GSTK1 | -
(reversible) (No12) | 2.0276e-07 prot_P28161 [extracellular] + pmet_HMR_2083_REV [cytosol] → 4-hydroxyestrone-2-S-glutathione [cytosol] | several | - | GSTM2 | -
(reversible) (No2) | 2.8935e-08 prot_Q9H4Y5 [extracellular] + pmet_HMR_2110_REV [cytosol] → 17beta-estradiol-2,3-quinone [cytosol] + GSH [cytosol] | several | - | GSTO2 | -
(reversible) (No3) | 2.8935e-08 prot_P09211 [extracellular] + pmet_HMR_2110_REV [cytosol] → 17beta-estradiol-2,3-quinone [cytosol] + GSH [cytosol] | several | - | GSTP1 | -
(reversible) (No4) | 2.8935e-08 prot_Q99735 [extracellular] + pmet_HMR_2110_REV [cytosol] → 17beta-estradiol-2,3-quinone [cytosol] + GSH [cytosol] | several | - | MGST2 | -
(reversible) (No5) | 2.8935e-08 prot_O43708 [extracellular] + pmet_HMR_2110_REV [cytosol] → 17beta-estradiol-2,3-quinone [cytosol] + GSH [cytosol] | several | - | GSTZ1 | -
(reversible) (No6) | 2.8935e-08 prot_P09488 [extracellular] + pmet_HMR_2110_REV [cytosol] → 17beta-estradiol-2,3-quinone [cytosol] + GSH [cytosol] | several | - | GSTM1 | -
(reversible) (No7) | 2.8935e-08 prot_O14880 [extracellular] + pmet_HMR_2110_REV [cytosol] → 17beta-estradiol-2,3-quinone [cytosol] + GSH [cytosol] | several | - | MGST3 | -
(reversible) (No8) | 2.8935e-08 prot_P78417 [extracellular] + pmet_HMR_2110_REV [cytosol] → 17beta-estradiol-2,3-quinone [cytosol] + GSH [cytosol] | several | - | GSTO1 | -
(reversible) (No9) | 2.8935e-08 prot_Q03013 [extracellular] + pmet_HMR_2110_REV [cytosol] → 17beta-estradiol-2,3-quinone [cytosol] + GSH [cytosol] | several | - | GSTM4 | -
(reversible) (No10) | 2.8935e-08 prot_O15217 [extracellular] + pmet_HMR_2110_REV [cytosol] → 17beta-estradiol-2,3-quinone [cytosol] + GSH [cytosol] | several | - | GSTA4 | -
(reversible) (No11) | 2.8935e-08 prot_Q9Y2Q3 [extracellular] + pmet_HMR_2110_REV [cytosol] → 17beta-estradiol-2,3-quinone [cytosol] + GSH [cytosol] | several | - | GSTK1 | -
(reversible) (No12) | 2.8935e-08 prot_P28161 [extracellular] + pmet_HMR_2110_REV [cytosol] → 17beta-estradiol-2,3-quinone [cytosol] + GSH [cytosol] | several | - | GSTM2 | -
(No2) | 2.0276e-07 prot_Q9H4Y5 [extracellular] + pmet_HMR_2110 [cytosol] → 2-hydroxy-17beta-estradiol-1-S-glutathione [cytosol] | several | - | GSTO2 | -
(No3) | 2.0276e-07 prot_P09211 [extracellular] + pmet_HMR_2110 [cytosol] → 2-hydroxy-17beta-estradiol-1-S-glutathione [cytosol] | several | - | GSTP1 | -

Subsystem: Estrogen metabolism